One subsystem of iCN652 (dxg-9527/mqc), a genome-scale metabolic model of Acinetobacter baumannii AYE: 3 reactions and 2 genes.
The model file names no subsystems; reactions are grouped by the subsystem or pathway that their identifiers have in BiGG, VMH, KEGG or MetaCyc, so a group may be only a fragment of its pathway.

1. Pantoate---beta-alanine ligase, EC 6.3.2.1
   Beta-Alanine + ATP C10H12N5O13P3 + (R)-Pantoate -> AMP C10H12N5O7P + 2 H+ + (R)-Pantothenate + Diphosphate  (cytosol)
   Genes: ABAYE3174

2. ATP:pantothenoyl-L-cysteine 4'-phosphotransferase, EC 2.7.1.33
   ATP C10H12N5O13P3 + N-Pantothenoylcysteine -> N-((R)-4-Phosphopantothenoyl)-L-cysteine + ADP C10H12N5O10P2 + H+  (cytosol)
   Genes: ABAYE3016

3. ATP:pantetheine 4'-phosphotransferase, EC 2.7.1.33, 2.7.1.34
   ATP C10H12N5O13P3 + Pantetheine -> ADP C10H12N5O10P2 + H+ + Pantetheine 4'-phosphate  (cytosol)
   Genes: ABAYE3016

Genes: ABAYE3174, ABAYE3016

Subsystem: Pantothenate and CoA biosynthesis